# Quorum sensing - Lactobacillus johnsonii NCC 533
KEGG pathway ljo02024
Organism: Lactobacillus johnsonii NCC 533 (Prokaryotes > Bacteria > Bacilli > Lactobacillus)
Derived from the reference map by orthology, which does not show that the pathway is active here.
Class: Cellular Processes > Cellular community - prokaryotes

Interactions and regulation (reference wiring, genes placed by orthology)
* LJ_0448 [agrC]/LJ_0764 [agrC] activates LJ_0449 [agrA]/LJ_0766 [agrA] by phosphorylation.
* LJ_0449 [agrA]/LJ_0766 [agrA] induces expression of LJ_0449 [agrA]/LJ_0766 [agrA] and LJ_0448 [agrC]/LJ_0764 [agrC].
* LJ_0449 [agrA]/LJ_0766 [agrA] induces expression of LJ_0767 [blpA]/LJ_0774 [blpA] and LJ_0768 [blpB]/LJ_0775 [blpB].
* LJ_0631 [luxS] is linked to R-THMF (relation type not given).

Genes
* LJ_0631: autoinducer-2 production protein LuxS [K07173; EC 4.4.1.21]
* LJ_0049: hypothetical protein [K20265]
* LJ_0383: hypothetical protein [K20265]
* LJ_0717: hypothetical protein [K20265]
* LJ_0720: hypothetical protein [K20265]
* LJ_0448: two-component system histidine kinase [K07706; EC 2.7.13.3]
* LJ_0764: lactacin F two-component system histidine kinase [K07706; EC 2.7.13.3]
* LJ_0449: two-component system response regulator [K07707]
* LJ_0766: lactacin F two-component system response regulator [K07707]
* LJ_0767: lactacin F ABC transporter permease component [K20344]
* LJ_0774: lactacin F ABC transporter permease component [K20344]
* LJ_0768: lactacin F transporter auxillary protein [K20345]
* LJ_0775: lactacin F transporter auxillary protein [K20345]
* LJ_0626: oligopeptide ABC transporter ABC transporter solute-binding component [K02035]
* LJ_1522: oligopeptide ABC transporter solute-binding component [K02035]
* LJ_1523: oligopeptide ABC transporter solute-binding component [K02035]
* LJ_1574: ABC transporter solute-binding component [K02035]
* LJ_1525: oligopeptide ABC transporter permease component [K02033]
* LJ_1524: oligopeptide ABC transporter permease component [K02034]
* LJ_1527: oligopeptide ABC transporter ATPase component [K02031]
* LJ_1526: oligopeptide ABC transporter ATPase component [K02032]
* LJ_0142: tagatose 1,6-diphosphate aldolase [K01635; EC 4.1.2.40]
* LJ_1629: hypothetical protein [K03217]
* LJ_1856: stage III sporulation protein J precursor [K03217]
* LJ_0408c: preprotein translocase SecE subunit [K03073]
* LJ_0876: hypothetical protein [K03075]
* LJ_0356: preprotein translocase SecY [K03076]
* LJ_0469: hypothetical protein [K03210]
* LJ_0388: preprotein translocase SecA subunit [K03070; EC 7.4.2.8]
* LJ_0846: preprotein translocase SecA subunit [K03070; EC 7.4.2.8]
* LJ_1519: signal recognition particle receptor FtsY [K03110]
* LJ_1516: signal recognition particle protein [K03106; EC 3.6.5.4]
* LJ_1700: ABC transporter ATPase component [K20490]
* LJ_1699: major facilitator superfamily permease [K20491]
